Pool reactions in Homo sapiens
Subsystem of blankName (saracardoso/Metabolic_Models), a genome-scale metabolic model of Homo sapiens. It holds 25 reactions and 19 genes.

reaction | equation | compartment | EC | gene rule | PMID
MAR00010 | 1-acylglycerol-VLDL pool + H2O → glycerol + fatty acid-VLDL pool | cytosol | 3.1.1.23 | MGLL or ABHD12 or ABHD6 | -
MAR00011 | 0.5 fatty acid-chylomicron pool + 0.5 fatty acid-VLDL pool → fatty acid-uptake pool | extracellular | - | - | - Closed in the default model.
MAR00012 | fatty acid-uptake pool → 0.0001 (10Z)-heptadecenoic acid + 0.0001 (11Z,14Z)-eicosadienoic acid + 0.0001 (11Z,14Z,17Z)-eicosatrienoic acid + 0.0001 (13Z)-eicosenoic acid + 0.0001 (13Z)-octadecenoic acid + 0.0001 (13Z,16Z)-docosadienoic acid + 0.0001 (4Z,7Z,10Z,13Z,16Z)-DPA + 0.0001 (6Z,9Z)-octadecadienoic acid + 0.0001 (6Z,9Z,12Z,15Z,18Z)-TPA + 0.0001 (6Z,9Z,12Z,15Z,18Z,21Z)-THA + 0.0001 (7Z)-octadecenoic acid + 0.0001 (7Z)-tetradecenoic acid + 0.0001 (9E)-tetradecenoic acid + 0.0001 (9Z,12Z,15Z,18Z)-TTA + 0.0001 (9Z,12Z,15Z,18Z,21Z)-TPA + 0.0001 10,13,16,19-docosatetraenoic acid + 0.0001 10,13,16-docosatriynoic acid + 0.0001 12,15,18,21-tetracosatetraenoic acid + 0.0001 13,16,19-docosatrienoic acid + 0.0001 7-palmitoleic acid + 0.0001 8,11-eicosadienoic acid + 0.0001 9-eicosenoic acid + 0.0001 9-heptadecylenic acid + 0.0001 adrenic acid + 0.0082 arachidonate + 0.0001 behenic acid + 0.0001 cerotic acid + 0.0001 cis-cetoleic acid + 0.0001 cis-erucic acid + 0.0001 cis-gondoic acid + 0.0001 cis-vaccenic acid + 0.0041 DHA + 0.002 dihomo-gamma-linolenate + 0.0001 DPA + 0.0001 eicosanoate + 0.0001 elaidate + 0.001 EPA + 0.0001 gamma-linolenate + 0.0001 henicosanoic acid + 0.0001 lauric acid + 0.0001 lignocerate + 0.1535 linoleate + 0.0092 linolenate + 0.0001 margaric acid + 0.0001 mead acid + 0.0338 myristic acid + 0.0001 nervonic acid + 0.0001 nonadecylic acid + 0.3837 oleate + 0.0001 omega-3-arachidonic acid + 0.3015 palmitate + 0.0522 palmitolate + 0.0001 pentadecylic acid + 0.0001 physeteric acid + 0.046 stearate + 0.0001 stearidonic acid + 0.0001 tricosanoic acid + 0.0001 tridecylic acid + 0.0001 ximenic acid | extracellular | - | - | - Closed in the default model.
MAR00013 | HDL → 20 cholesterol + 160 cholesterol-ester pool + HDL remnant | extracellular | 3.1.1.34 | LPL | - Closed in the default model.
MAR00014 | LDL → 680 cholesterol + 1515 cholesterol-ester pool + LDL remnant | extracellular | 3.1.1.34 | LPL | - Closed in the default model.
MAR00477 | 2 bile-PC pool + PC-LD pool + PE-LD pool → phospholipids extracellular pool | extracellular | - | - | - Closed in the default model.
MAR01185 | 4(R)-hydroxy-dodec-(6Z)-enoate + CoA → (2E)-dodecenoyl-CoA + H+ + O2 | mitochondria | - | - | -
MAR01227 | 4(S)-hydroxy-dodec-(6Z)-enoate + CoA → (2E)-dodecenoyl-CoA + H+ + O2 | mitochondria | - | - | -
MAR05233 | HDL remnant → 2 apoA1 + 30 H+ + 90 PC-LD pool + 25 PE-LD pool + 30 PS-LD pool + 75 SM pool | lysosome | - | - | - Closed in the default model.
MAR05234 | 2 apoA1 + 20 cholesterol + 160 cholesterol-ester pool + 30 H+ + 90 PC-LD pool + 25 PE-LD pool + 30 PS-LD pool + 75 SM pool → HDL | endoplasmic reticulum | - | - | - Closed in the default model.
MAR05238 | LDL remnant → 25 2-lysolecithin pool + apoB100 + 110 CDP-diacylglycerol-LD-PI pool + 220 H+ + 425 PC-LD pool + 30 PE-LD pool + 160 SM pool | lysosome | - | - | -
MAR05239 | 25 2-lysolecithin pool + apoB100 + 110 CDP-diacylglycerol-LD-PI pool + 680 cholesterol + 1515 cholesterol-ester pool + 220 H+ + 425 PC-LD pool + 30 PE-LD pool + 160 SM pool → LDL | endoplasmic reticulum | - | - | - Closed in the default model.
MAR05243 | VLDL remnant → 165 2-lysolecithin pool + apoB100 + 7 apoE + 500 cholesterol + 1645 cholesterol-ester pool + H+ + 2165 PC-LD pool + 185 PE-LD pool + PI pool + 755 SM pool | lysosome | - | - | -
MAR10037: cholesterol-ester pool formation and breakdown | cholesterol-ester pool ⇌ 0.0004 cholesterol-ester-10,13,16,19-docosa + 0.0004 cholesterol-ester-10,13,16-docosa + 0.0004 cholesterol-ester-10-hepta + 0.0004 cholesterol-ester-11,14,17-eico + 0.0004 cholesterol-ester-11,14-eicosa + 0.0004 cholesterol-ester-11-docose + 0.0004 cholesterol-ester-11-eico + 0.0004 cholesterol-ester-12,15,18,21-tetracosa + 0.0004 cholesterol-ester-13,16,19-doco + 0.0004 cholesterol-ester-13,16-docosa + 0.0004 cholesterol-ester-13-docose + 0.0004 cholesterol-ester-13-eicose + 0.0004 cholesterol-ester-13-octade + 0.0004 cholesterol-ester-15-tetra + 0.0278 cholesterol-ester-4,7,10,13,16,19-doco + 0.0038 cholesterol-ester-4,7,10,13,16-docosa + 0.0116 cholesterol-ester-5,8,11,14,17-eico + 0.0004 cholesterol-ester-5,8,11-eico + 0.0004 cholesterol-ester-5-tetra + 0.0004 cholesterol-ester-6,9,12,15,18,21-tetra + 0.0004 cholesterol-ester-6,9,12,15,18-tetraco + 0.0025 cholesterol-ester-6,9,12,15-octa + 0.0004 cholesterol-ester-6,9-octa + 0.0059 cholesterol-ester-7,10,13,16,19-docosa + 0.0014 cholesterol-ester-7,10,13,16-docosa + 0.0004 cholesterol-ester-7-hexa + 0.0004 cholesterol-ester-7-octade + 0.0004 cholesterol-ester-7-tetrade + 0.0115 cholesterol-ester-8,11,14,17-eico + 0.0004 cholesterol-ester-8,11-eico + 0.0004 cholesterol-ester-9,12,15,18,21-tetra + 0.0004 cholesterol-ester-9,12,15,18-tetraco + 0.0004 cholesterol-ester-9-eicose + 0.0004 cholesterol-ester-9-heptade + 0.0004 cholesterol-ester-9-octa + 0.0004 cholesterol-ester-9-tetrade + 0.1083 cholesterol-ester-arach + 0.025 cholesterol-ester-cis-vac + 0.0215 cholesterol-ester-dihomo-gamma + 0.0004 cholesterol-ester-docosa + 0.0004 cholesterol-ester-eico + 0.0029 cholesterol-ester-gamma-lin + 0.0004 cholesterol-ester-heneico + 0.0004 cholesterol-ester-hepta + 0.0004 cholesterol-ester-hexacosa + 0.0004 cholesterol-ester-hexecose + 0.0004 cholesterol-ester-laur + 0.1915 cholesterol-ester-lin + 0.0084 cholesterol-ester-linolen + 0.0133 cholesterol-ester-myrist + 0.0004 cholesterol-ester-nanode + 0.1545 cholesterol-ester-ol + 0.222 cholesterol-ester-palm + 0.0219 cholesterol-ester-palmn + 0.0004 cholesterol-ester-penta + 0.1498 cholesterol-ester-stea + 0.0004 cholesterol-ester-tetraco + 0.0004 cholesterol-ester-trico + 0.0004 cholesterol-ester-tridec | lysosome | - | - | -
MAR05244 | 165 2-lysolecithin pool + apoB100 + 7 apoE + 500 cholesterol + 1645 cholesterol-ester pool + H+ + 2165 PC-LD pool + 185 PE-LD pool + PI pool + 755 SM pool + 10385 TAG-VLDL pool → VLDL | endoplasmic reticulum | - | - | - Closed in the default model.
MAR05247 | chylomicron remnant → 2-lysolecithin pool + apoB48 + apoE + 2 cholesterol + 3 cholesterol-ester pool + 2 H+ + PC-LD pool + PE-LD pool + PI pool + PS-LD pool + SM pool + 90 TAG-chylomicron pool | lysosome | - | - | -
MAR09022 | TAG-extraction → 0.5 TAG-chylomicron pool + 0.5 TAG-VLDL pool | extracellular | - | - | -
MAR10035: 1-acylglycerol-3-phosphate pool formation and breakdown | 1-acylglycerol-3P pool ⇌ 0.0004 1-acylglycerol-3P-10,13,16,19-doco + 0.0004 1-acylglycerol-3P-10,13,16-docosa + 0.0004 1-acylglycerol-3P-10-heptade + 0.0004 1-acylglycerol-3P-11,14,17-eico + 0.0004 1-acylglycerol-3P-11,14-eicosa + 0.0004 1-acylglycerol-3P-11-docose + 0.0004 1-acylglycerol-3P-11-eico + 0.0004 1-acylglycerol-3P-12,15,18,21-tetra + 0.0004 1-acylglycerol-3P-13,16,19-doco + 0.0004 1-acylglycerol-3P-13,16-docosa + 0.0004 1-acylglycerol-3P-13-docose + 0.0004 1-acylglycerol-3P-13-eicose + 0.0004 1-acylglycerol-3P-13-octade + 0.0004 1-acylglycerol-3P-15-tetra + 0.0278 1-acylglycerol-3P-4,7,10,13,16,19-doco + 0.0038 1-acylglycerol-3P-4,7,10,13,16-docosa + 0.0116 1-acylglycerol-3P-5,8,11,14,17-eico + 0.0004 1-acylglycerol-3P-5,8,11-eico + 0.0004 1-acylglycerol-3P-5-tetrade + 0.0004 1-acylglycerol-3P-6,9,12,15,18,21-tetra + 0.0004 1-acylglycerol-3P-6,9,12,15,18-tetraco + 0.0025 1-acylglycerol-3P-6,9,12,15-octa + 0.0004 1-acylglycerol-3P-6,9-octa + 0.0059 1-acylglycerol-3P-7,10,13,16,19-docosa + 0.0014 1-acylglycerol-3P-7,10,13,16-docosa + 0.0004 1-acylglycerol-3P-7-hexade + 0.0004 1-acylglycerol-3P-7-octade + 0.0004 1-acylglycerol-3P-7-tetrade + 0.0115 1-acylglycerol-3P-8,11,14,17-eico + 0.0004 1-acylglycerol-3P-8,11-eico + 0.0004 1-acylglycerol-3P-9,12,15,18,21-tetra + 0.0004 1-acylglycerol-3P-9,12,15,18-tetraco + 0.0004 1-acylglycerol-3P-9-eicose + 0.0004 1-acylglycerol-3P-9-heptade + 0.0004 1-acylglycerol-3P-9-octade + 0.0004 1-acylglycerol-3P-9-tetrade + 0.1083 1-acylglycerol-3P-arach + 0.025 1-acylglycerol-3P-cis-vac + 0.0215 1-acylglycerol-3P-dihomo-gamma + 0.0004 1-acylglycerol-3P-docosa + 0.0004 1-acylglycerol-3P-eico + 0.0029 1-acylglycerol-3P-gamma-lin + 0.0004 1-acylglycerol-3P-heneico + 0.0004 1-acylglycerol-3P-heptade + 0.0004 1-acylglycerol-3P-hexacosa + 0.0004 1-acylglycerol-3P-hexecose + 0.0004 1-acylglycerol-3P-laur + 0.1915 1-acylglycerol-3P-lin + 0.0084 1-acylglycerol-3P-linolen + 0.0133 1-acylglycerol-3P-myrist + 0.0004 1-acylglycerol-3P-nanode + 0.1545 1-acylglycerol-3P-ol + 0.222 1-acylglycerol-3P-palm + 0.0219 1-acylglycerol-3P-palmn + 0.0004 1-acylglycerol-3P-pentade + 0.1498 1-acylglycerol-3P-stea + 0.0004 1-acylglycerol-3P-tetraco + 0.0004 1-acylglycerol-3P-trico + 0.0004 1-acylglycerol-3P-tridec | cytosol | - | - | -
MAR00561 | 0.0001 1-acylglycerol-3P-10,13,16,19-doco + 0.0001 1-acylglycerol-3P-10,13,16-docosa + 0.0001 1-acylglycerol-3P-10-heptade + 0.0001 1-acylglycerol-3P-11,14,17-eico + 0.0001 1-acylglycerol-3P-11,14-eicosa + 0.0001 1-acylglycerol-3P-11-docose + 0.0001 1-acylglycerol-3P-11-eico + 0.0001 1-acylglycerol-3P-12,15,18,21-tetra + 0.0001 1-acylglycerol-3P-13,16,19-doco + 0.0001 1-acylglycerol-3P-13,16-docosa + 0.0001 1-acylglycerol-3P-13-docose + 0.0001 1-acylglycerol-3P-13-eicose + 0.0001 1-acylglycerol-3P-13-octade + 0.0001 1-acylglycerol-3P-15-tetra + 0.0081 1-acylglycerol-3P-4,7,10,13,16,19-doco + 0.0016 1-acylglycerol-3P-4,7,10,13,16-docosa + 0.0003 1-acylglycerol-3P-5,8,11,14,17-eico + 0.0001 1-acylglycerol-3P-5,8,11-eico + 0.0001 1-acylglycerol-3P-5-tetrade + 0.0001 1-acylglycerol-3P-6,9,12,15,18,21-tetra + 0.0001 1-acylglycerol-3P-6,9,12,15,18-tetraco + 0.0025 1-acylglycerol-3P-6,9,12,15-octa + 0.0001 1-acylglycerol-3P-6,9-octa + 0.0018 1-acylglycerol-3P-7,10,13,16,19-docosa + 0.0032 1-acylglycerol-3P-7,10,13,16-docosa + 0.0229 1-acylglycerol-3P-7-hexade + 0.0001 1-acylglycerol-3P-7-octade + 0.0001 1-acylglycerol-3P-7-tetrade + 0.0001 1-acylglycerol-3P-8,11,14,17-eico + 0.0001 1-acylglycerol-3P-8,11-eico + 0.0001 1-acylglycerol-3P-9,12,15,18,21-tetra + 0.0001 1-acylglycerol-3P-9,12,15,18-tetraco + 0.0001 1-acylglycerol-3P-9-eicose + 0.0001 1-acylglycerol-3P-9-heptade + 0.0001 1-acylglycerol-3P-9-octade + 0.0001 1-acylglycerol-3P-9-tetrade + 0.0521 1-acylglycerol-3P-arach + 0.0217 1-acylglycerol-3P-cis-vac + 0.0023 1-acylglycerol-3P-dihomo-gamma + 0.0001 1-acylglycerol-3P-docosa + 0.0001 1-acylglycerol-3P-eico + 0.003 1-acylglycerol-3P-gamma-lin + 0.0001 1-acylglycerol-3P-heneico + 0.0001 1-acylglycerol-3P-heptade + 0.0001 1-acylglycerol-3P-hexacosa + 0.0001 1-acylglycerol-3P-hexecose + 0.0001 1-acylglycerol-3P-laur + 0.281 1-acylglycerol-3P-lin + 0.0119 1-acylglycerol-3P-linolen + 0.0024 1-acylglycerol-3P-myrist + 0.0001 1-acylglycerol-3P-nanode + 0.4226 1-acylglycerol-3P-ol + 0.12 1-acylglycerol-3P-palm + 0.0001 1-acylglycerol-3P-palmn + 0.0001 1-acylglycerol-3P-pentade + 0.0384 1-acylglycerol-3P-stea + 0.0001 1-acylglycerol-3P-tetraco + 0.0001 1-acylglycerol-3P-trico + 0.0001 1-acylglycerol-3P-tridec → 1-acylglycerol-3P-bile-PC pool | cytosol | - | - | 3111757
MAR10036: acyl-CoA pool formation and breakdown | acyl-CoA pool → 0.0004 (10Z)-heptadecenoyl-CoA + 0.0004 (11Z)-docosenoyl-CoA + 0.0004 (11Z)-eicosenoyl-CoA + 0.0004 (11Z,14Z)-eicosadienoyl-CoA + 0.0004 (11Z,14Z,17Z)-eicosatrienoyl-CoA + 0.0004 (13Z)-docosenoyl-CoA + 0.0004 (13Z)-eicosenoyl-CoA + 0.0004 (13Z)-octadecenoyl-CoA + 0.0004 (13Z,16Z)-docosadienoyl-CoA + 0.0004 (15Z)-tetracosenoyl-CoA + 0.0038 (4Z,7Z,10Z,13Z,16Z)-docosapentaenoyl-CoA + 0.0278 (4Z,7Z,10Z,13Z,16Z,19Z)-docosahexaenoyl-CoA + 0.0004 (5Z,8Z,11Z)-eicosatrienoyl-CoA + 0.0116 (5Z,8Z,11Z,14Z,17Z)-eicosapentaenoyl-CoA + 0.0004 (6Z,9Z)-octadecadienoyl-CoA + 0.0025 (6Z,9Z,12Z,15Z)-octadecatetraenoyl-CoA + 0.0004 (6Z,9Z,12Z,15Z,18Z)-tetracosapentaenoyl-CoA + 0.0004 (6Z,9Z,12Z,15Z,18Z,21Z)-tetracosahexaenoyl-CoA + 0.0004 (7Z)-octadecenoyl-CoA + 0.0004 (7Z)-tetradecenoyl-CoA + 0.0014 (7Z,10Z,13Z,16Z)-docosatetraenoyl-CoA + 0.0059 (7Z,10Z,13Z,16Z,19Z)-docosapentaenoyl-CoA + 0.0004 (8Z,11Z)-eicosadienoyl-CoA + 0.0115 (8Z,11Z,14Z,17Z)-eicosatetraenoyl-CoA + 0.0004 (9E)-octadecenoyl-CoA + 0.0004 (9E)-tetradecenoyl-CoA + 0.0004 (9Z,12Z,15Z,18Z)-tetracosatetraenoyl-CoA + 0.0004 (9Z,12Z,15Z,18Z,21Z)-tetracosapentaenoyl-CoA + 0.0004 10,13,16,19-docosatetraenoyl-CoA + 0.0004 10,13,16-docosatrienoyl-CoA + 0.0004 12,15,18,21-tetracosatetraenoyl-CoA + 0.0004 13,16,19-docosatrienoyl-CoA + 0.0004 5-tetradecenoyl-CoA + 0.0004 7-hexadecenoyl-CoA + 0.0004 9-eicosenoyl-CoA + 0.0004 9-heptadecenoyl-CoA + 0.1083 arachidonyl-CoA + 0.025 cis-vaccenoyl-CoA + 0.0215 dihomo-gamma-linolenoyl-CoA + 0.0004 docosanoyl-CoA + 0.0004 eicosanoyl-CoA + 0.0029 gamma-linolenoyl-CoA + 0.0004 heneicosanoyl-CoA + 0.0004 heptadecanoyl-CoA + 0.0004 hexacosanoyl-CoA + 0.0004 hexacosenoyl-CoA + 0.0004 lauroyl-CoA + 0.0084 linolenoyl-CoA + 0.1915 linoleoyl-CoA + 0.0133 myristoyl-CoA + 0.0004 nonadecanoyl-CoA + 0.1545 oleoyl-CoA + 0.0219 palmitoleoyl-CoA + 0.222 palmitoyl-CoA + 0.0004 pentadecanoyl-CoA + 0.1498 stearoyl-CoA + 0.0004 tetracosanoyl-CoA + 0.0004 tricosanoyl-CoA + 0.0004 tridecanoyl-CoA | cytosol | - | - | - Closed in the default model.
MAR00553 | 0.0001 (10Z)-heptadecenoyl-CoA + 0.0001 (11Z)-docosenoyl-CoA + 0.0001 (11Z)-eicosenoyl-CoA + 0.0001 (11Z,14Z)-eicosadienoyl-CoA + 0.0001 (11Z,14Z,17Z)-eicosatrienoyl-CoA + 0.0001 (13Z)-docosenoyl-CoA + 0.0001 (13Z)-eicosenoyl-CoA + 0.0001 (13Z)-octadecenoyl-CoA + 0.0001 (13Z,16Z)-docosadienoyl-CoA + 0.0001 (15Z)-tetracosenoyl-CoA + 0.0016 (4Z,7Z,10Z,13Z,16Z)-docosapentaenoyl-CoA + 0.0081 (4Z,7Z,10Z,13Z,16Z,19Z)-docosahexaenoyl-CoA + 0.0001 (5Z,8Z,11Z)-eicosatrienoyl-CoA + 0.0003 (5Z,8Z,11Z,14Z,17Z)-eicosapentaenoyl-CoA + 0.0001 (6Z,9Z)-octadecadienoyl-CoA + 0.0025 (6Z,9Z,12Z,15Z)-octadecatetraenoyl-CoA + 0.0001 (6Z,9Z,12Z,15Z,18Z)-tetracosapentaenoyl-CoA + 0.0001 (6Z,9Z,12Z,15Z,18Z,21Z)-tetracosahexaenoyl-CoA + 0.0001 (7Z)-octadecenoyl-CoA + 0.0001 (7Z)-tetradecenoyl-CoA + 0.0032 (7Z,10Z,13Z,16Z)-docosatetraenoyl-CoA + 0.0018 (7Z,10Z,13Z,16Z,19Z)-docosapentaenoyl-CoA + 0.0001 (8Z,11Z)-eicosadienoyl-CoA + 0.0001 (8Z,11Z,14Z,17Z)-eicosatetraenoyl-CoA + 0.0001 (9E)-octadecenoyl-CoA + 0.0001 (9E)-tetradecenoyl-CoA + 0.0001 (9Z,12Z,15Z,18Z)-tetracosatetraenoyl-CoA + 0.0001 (9Z,12Z,15Z,18Z,21Z)-tetracosapentaenoyl-CoA + 0.0001 10,13,16,19-docosatetraenoyl-CoA + 0.0001 10,13,16-docosatrienoyl-CoA + 0.0001 12,15,18,21-tetracosatetraenoyl-CoA + 0.0001 13,16,19-docosatrienoyl-CoA + 0.0001 5-tetradecenoyl-CoA + 0.0229 7-hexadecenoyl-CoA + 0.0001 9-eicosenoyl-CoA + 0.0001 9-heptadecenoyl-CoA + 0.0521 arachidonyl-CoA + 0.0217 cis-vaccenoyl-CoA + 0.0023 dihomo-gamma-linolenoyl-CoA + 0.0001 docosanoyl-CoA + 0.0001 eicosanoyl-CoA + 0.003 gamma-linolenoyl-CoA + 0.0001 heneicosanoyl-CoA + 0.0001 heptadecanoyl-CoA + 0.0001 hexacosanoyl-CoA + 0.0001 hexacosenoyl-CoA + 0.0001 lauroyl-CoA + 0.0119 linolenoyl-CoA + 0.281 linoleoyl-CoA + 0.0024 myristoyl-CoA + 0.0001 nonadecanoyl-CoA + 0.4226 oleoyl-CoA + 0.0001 palmitoleoyl-CoA + 0.12 palmitoyl-CoA + 0.0001 pentadecanoyl-CoA + 0.0384 stearoyl-CoA + 0.0001 tetracosanoyl-CoA + 0.0001 tricosanoyl-CoA + 0.0001 tridecanoyl-CoA → acyl-CoA-bile-PC pool | cytosol | - | - | 3111757
MAR10038: cholesterol-ester pool formation and breakdown | cholesterol-ester pool ⇌ 0.0004 cholesterol-ester-10,13,16,19-docosa + 0.0004 cholesterol-ester-10,13,16-docosa + 0.0004 cholesterol-ester-10-hepta + 0.0004 cholesterol-ester-11,14,17-eico + 0.0004 cholesterol-ester-11,14-eicosa + 0.0004 cholesterol-ester-11-docose + 0.0004 cholesterol-ester-11-eico + 0.0004 cholesterol-ester-12,15,18,21-tetracosa + 0.0004 cholesterol-ester-13,16,19-doco + 0.0004 cholesterol-ester-13,16-docosa + 0.0004 cholesterol-ester-13-docose + 0.0004 cholesterol-ester-13-eicose + 0.0004 cholesterol-ester-13-octade + 0.0004 cholesterol-ester-15-tetra + 0.0278 cholesterol-ester-4,7,10,13,16,19-doco + 0.0038 cholesterol-ester-4,7,10,13,16-docosa + 0.0116 cholesterol-ester-5,8,11,14,17-eico + 0.0004 cholesterol-ester-5,8,11-eico + 0.0004 cholesterol-ester-5-tetra + 0.0004 cholesterol-ester-6,9,12,15,18,21-tetra + 0.0004 cholesterol-ester-6,9,12,15,18-tetraco + 0.0025 cholesterol-ester-6,9,12,15-octa + 0.0004 cholesterol-ester-6,9-octa + 0.0059 cholesterol-ester-7,10,13,16,19-docosa + 0.0014 cholesterol-ester-7,10,13,16-docosa + 0.0004 cholesterol-ester-7-hexa + 0.0004 cholesterol-ester-7-octade + 0.0004 cholesterol-ester-7-tetrade + 0.0115 cholesterol-ester-8,11,14,17-eico + 0.0004 cholesterol-ester-8,11-eico + 0.0004 cholesterol-ester-9,12,15,18,21-tetra + 0.0004 cholesterol-ester-9,12,15,18-tetraco + 0.0004 cholesterol-ester-9-eicose + 0.0004 cholesterol-ester-9-heptade + 0.0004 cholesterol-ester-9-octa + 0.0004 cholesterol-ester-9-tetrade + 0.1083 cholesterol-ester-arach + 0.025 cholesterol-ester-cis-vac + 0.0215 cholesterol-ester-dihomo-gamma + 0.0004 cholesterol-ester-docosa + 0.0004 cholesterol-ester-eico + 0.0029 cholesterol-ester-gamma-lin + 0.0004 cholesterol-ester-heneico + 0.0004 cholesterol-ester-hepta + 0.0004 cholesterol-ester-hexacosa + 0.0004 cholesterol-ester-hexecose + 0.0004 cholesterol-ester-laur + 0.1915 cholesterol-ester-lin + 0.0084 cholesterol-ester-linolen + 0.0133 cholesterol-ester-myrist + 0.0004 cholesterol-ester-nanode + 0.1545 cholesterol-ester-ol + 0.222 cholesterol-ester-palm + 0.0219 cholesterol-ester-palmn + 0.0004 cholesterol-ester-penta + 0.1498 cholesterol-ester-stea + 0.0004 cholesterol-ester-tetraco + 0.0004 cholesterol-ester-trico + 0.0004 cholesterol-ester-tridec | endoplasmic reticulum | - | - | -
MAR00031 | 0.19 1,2-diacylglycerol-LD-TAG pool + 0.0014 1-acyl-PE pool + 0.0024 1-radyl-2-acyl-sn-glycero-3-phosphocholine + 0.0006 2-lysolecithin pool + 0.005 cholesterol + 0.34 cholesterol-ester pool + 0.0008 O-1-alk-1-enyl-2-acyl-sn-glycero-3-phosphoethanolamine + 0.0092 PC-LD pool + 0.0034 PE-LD pool + 0.0016 PI pool + 0.0002 PS-LD pool + 0.0004 SM pool + 0.44 TAG-LD pool + 0.005 fatty acid pool → lipid droplet | cytosol | - | PLIN3 or FITM1 or PLIN2 or PLIN1 or PLIN4 or BSCL2 or CIDEA or FITM2 | - Closed in the default model.
MAR00032 | lipid droplet → 0.19 1,2-diacylglycerol-LD-TAG pool + 0.0014 1-acyl-PE pool + 0.0024 1-radyl-2-acyl-sn-glycero-3-phosphocholine + 0.0006 2-lysolecithin pool + 0.005 cholesterol + 0.34 cholesterol-ester pool + 0.0008 O-1-alk-1-enyl-2-acyl-sn-glycero-3-phosphoethanolamine + 0.0092 PC-LD pool + 0.0034 PE-LD pool + 0.0016 PI pool + 0.0002 PS-LD pool + 0.0004 SM pool + 0.44 TAG-LD pool + 0.005 fatty acid pool | cytosol | - | PRKACA or PRKACB or PRKACG or FABP4 or PPP1CA or PPP1CC or PPP1CB | - Closed in the default model.
MAR10033: Fatty acid pool formation and breakdown | fatty acid pool ⇌ 0.0004 (10Z)-heptadecenoic acid + 0.0004 (11Z,14Z)-eicosadienoic acid + 0.0004 (11Z,14Z,17Z)-eicosatrienoic acid + 0.0004 (13Z)-eicosenoic acid + 0.0004 (13Z)-octadecenoic acid + 0.0004 (13Z,16Z)-docosadienoic acid + 0.0038 (4Z,7Z,10Z,13Z,16Z)-DPA + 0.0004 (6Z,9Z)-octadecadienoic acid + 0.0004 (6Z,9Z,12Z,15Z,18Z)-TPA + 0.0004 (6Z,9Z,12Z,15Z,18Z,21Z)-THA + 0.0004 (7Z)-octadecenoic acid + 0.0004 (7Z)-tetradecenoic acid + 0.0004 (9E)-tetradecenoic acid + 0.0004 (9Z,12Z,15Z,18Z)-TTA + 0.0004 (9Z,12Z,15Z,18Z,21Z)-TPA + 0.0004 10,13,16,19-docosatetraenoic acid + 0.0004 10,13,16-docosatriynoic acid + 0.0004 12,15,18,21-tetracosatetraenoic acid + 0.0004 13,16,19-docosatrienoic acid + 0.0004 7-palmitoleic acid + 0.0004 8,11-eicosadienoic acid + 0.0004 9-eicosenoic acid + 0.0004 9-heptadecylenic acid + 0.0014 adrenic acid + 0.1083 arachidonate + 0.0004 behenic acid + 0.0004 cerotic acid + 0.0004 cis-cetoleic acid + 0.0004 cis-erucic acid + 0.0004 cis-gondoic acid + 0.025 cis-vaccenic acid + 0.0278 DHA + 0.0215 dihomo-gamma-linolenate + 0.0059 DPA + 0.0004 eicosanoate + 0.0004 elaidate + 0.0116 EPA + 0.0029 gamma-linolenate + 0.0004 henicosanoic acid + 0.0004 lauric acid + 0.0004 lignocerate + 0.1915 linoleate + 0.0084 linolenate + 0.0004 margaric acid + 0.0004 mead acid + 0.0133 myristic acid + 0.0004 nervonic acid + 0.0004 nonadecylic acid + 0.1545 oleate + 0.0115 omega-3-arachidonic acid + 0.222 palmitate + 0.0219 palmitolate + 0.0004 pentadecylic acid + 0.0004 physeteric acid + 0.1498 stearate + 0.0025 stearidonic acid + 0.0004 tricosanoic acid + 0.0004 tridecylic acid + 0.0004 ximenic acid | cytosol | - | - | -